AGORA2 Streptococcus pneumoniae GA06083: Inositol phosphate metabolism
Organism: Streptococcus pneumoniae GA06083
3 reactions and 1 gene.

1. Myo-Inositol 1-Phosphatase, EC 3.1.3.25
   Water + 1D-myo-inositol 1-phosphate(2-) => myo-inositol + hydrogenphosphate  (cytosol)
   Genes: CN69_RS09380
   Rhea 27673; KEGG R01185; MetaNetX MNXR101570

2. Myo-Inositol 3-Phosphatase, EC 3.1.3.25
   Water + 1D-myo-inositol 3-phosphate(2-) => myo-inositol + hydrogenphosphate  (cytosol)
   Genes: CN69_RS09380
   Rhea 30742; KEGG R01187; MetaNetX MNXR101574

3. Myo-Inositol 4-Phosphatase, EC 3.1.3.25
   Water + 1D-myo-inositol 4-phosphate(2-) => myo-inositol + hydrogenphosphate  (cytosol)
   Genes: CN69_RS09380
   Rhea 30738; KEGG R01186; MetaNetX MNXR101579